A KEGG organism pathway
Organism: Brachybacterium sp. NBEC-018 (Prokaryotes > Bacteria > Actinomycetota > Brachybacterium)
Genes are placed on KEGG's reference pathway by orthology. The organism may not use every step.
Only part of this genome's gene assignments is listed here.

[Reaction sequence 1 (genes listed for only part of it)]
Step 1: 5-Phospho-alpha-D-ribose 1-diphosphate + L-Glutamine => 5-Phosphoribosylamine. 5-Phosphoribosylamine + Diphosphate + L-Glutamate <=> L-Glutamine + 5-Phospho-alpha-D-ribose 1-diphosphate + H2O (R01072, EC 2.4.2.14). Catalysed by amidophosphoribosyltransferase: purF (NLU66_15735).
Step 2: 5-Phosphoribosylamine => 5'-Phosphoribosylglycinamide. ATP + 5-Phosphoribosylamine + Glycine <=> ADP + Orthophosphate + 5'-Phosphoribosylglycinamide (R04144, EC 6.3.4.13). Catalysed by phosphoribosylamine---glycine ligase: purD (NLU66_07955).
Step 3: 5'-Phosphoribosylglycinamide => 5'-Phosphoribosyl-N-formylglycinamide. 10-Formyltetrahydrofolate + 5'-Phosphoribosylglycinamide <=> Tetrahydrofolate + 5'-Phosphoribosyl-N-formylglycinamide (R04325, EC 2.1.2.2). Catalysed by phosphoribosylglycinamide formyltransferase 1: purN (NLU66_07545).
Step 4: 5'-Phosphoribosyl-N-formylglycinamide => 2-(Formamido)-N1-(5'-phosphoribosyl)acetamidine. ATP + 5'-Phosphoribosyl-N-formylglycinamide + L-Glutamine + H2O <=> ADP + Orthophosphate + 2-(Formamido)-N1-(5'-phosphoribosyl)acetamidine + L-Glutamate (R04463, EC 6.3.5.3). Catalysed by phosphoribosylformylglycinamidine synthase subunit PurS: purS (NLU66_07940); phosphoribosylformylglycinamidine synthase subunit PurQ / glutaminase: purQ (NLU66_07935); phosphoribosylformylglycinamidine synthase subunit PurL: purL (NLU66_07885).
Step 5: 2-(Formamido)-N1-(5'-phosphoribosyl)acetamidine => Aminoimidazole ribotide. ATP + 2-(Formamido)-N1-(5'-phosphoribosyl)acetamidine <=> ADP + Orthophosphate + Aminoimidazole ribotide (R04208, EC 6.3.3.1). Catalysed by phosphoribosylformylglycinamidine cyclo-ligase: purM (NLU66_15730).
Step 6: Aminoimidazole ribotide => 5-Carboxyamino-1-(5-phospho-D-ribosyl)imidazole. Reaction R07404.
Step 7: 5-Carboxyamino-1-(5-phospho-D-ribosyl)imidazole <=> 1-(5-Phospho-D-ribosyl)-5-amino-4-imidazolecarboxylate (R07405, EC 5.4.99.18). Catalysed by 5-(carboxyamino)imidazole ribonucleotide mutase: purE (NLU66_09130).
Step 8: 1-(5-Phospho-D-ribosyl)-5-amino-4-imidazolecarboxylate <=> 1-(5'-Phosphoribosyl)-5-amino-4-(N-succinocarboxamide)-imidazole. Reaction R04591.
Step 9: 1-(5'-Phosphoribosyl)-5-amino-4-(N-succinocarboxamide)-imidazole <=> 1-(5'-Phosphoribosyl)-5-amino-4-imidazolecarboxamide. 1-(5'-Phosphoribosyl)-5-amino-4-(N-succinocarboxamide)-imidazole <=> Fumarate + 1-(5'-Phosphoribosyl)-5-amino-4-imidazolecarboxamide (R04559, EC 4.3.2.2). Catalysed by adenylosuccinate lyase: purB (NLU66_06685).
Step 10: 1-(5'-Phosphoribosyl)-5-amino-4-imidazolecarboxamide => 1-(5'-Phosphoribosyl)-5-formamido-4-imidazolecarboxamide. 10-Formyltetrahydrofolate + 1-(5'-Phosphoribosyl)-5-amino-4-imidazolecarboxamide <=> Tetrahydrofolate + 1-(5'-Phosphoribosyl)-5-formamido-4-imidazolecarboxamide (R04560, EC 2.1.2.3). Catalysed by phosphoribosylaminoimidazolecarboxamide formyltransferase / IMP cyclohydrolase: purH (NLU66_07550).
Step 11: 1-(5'-Phosphoribosyl)-5-formamido-4-imidazolecarboxamide <=> IMP. IMP + H2O <=> 1-(5'-Phosphoribosyl)-5-formamido-4-imidazolecarboxamide (R01127, EC 3.5.4.10). Catalysed by phosphoribosylaminoimidazolecarboxamide formyltransferase / IMP cyclohydrolase: purH.

[Reaction sequence 2]
Step 1: ADP => dADP. dADP + Thioredoxin disulfide + H2O <=> Thioredoxin + ADP (R02017, EC 1.17.4.1). Catalysed by ribonucleoside-diphosphate reductase alpha chain: nrdE (NLU66_07035); ribonucleoside-diphosphate reductase beta chain: nrdF (NLU66_07105).
Step 2: dADP <=> dATP. ATP + dADP <=> ADP + dATP (R01137, EC 2.7.4.6). Catalysed by nucleoside-diphosphate kinase: ndk (NLU66_15145).
Step 3: New starting compound: GDP => dGDP. dGDP + Thioredoxin disulfide + H2O <=> GDP + Thioredoxin (R02019, EC 1.17.4.1). Catalysed by ribonucleoside-diphosphate reductase alpha chain: nrdE; ribonucleoside-diphosphate reductase beta chain: nrdF.
Step 4: dGDP <=> dGTP. ATP + dGDP <=> ADP + dGTP (R01857, EC 2.7.4.6). Catalysed by nucleoside-diphosphate kinase: ndk.
Step 5: New starting compound: CDP => dCDP. dCDP + Thioredoxin disulfide + H2O <=> Thioredoxin + CDP (R02024, EC 1.17.4.1). Catalysed by ribonucleoside-diphosphate reductase alpha chain: nrdE; ribonucleoside-diphosphate reductase beta chain: nrdF.
Step 6: dCDP => dCTP. ATP + dCDP <=> ADP + dCTP (R02326, EC 2.7.4.6). Catalysed by nucleoside-diphosphate kinase: ndk.
Step 7: New starting compound: UDP => dUDP. dUDP + Thioredoxin disulfide + H2O <=> Thioredoxin + UDP (R02018, EC 1.17.4.1). Catalysed by ribonucleoside-diphosphate reductase alpha chain: nrdE; ribonucleoside-diphosphate reductase beta chain: nrdF.
Step 8: dUDP => dUTP. ATP + dUDP <=> ADP + dUTP (R02331, EC 2.7.4.6). Catalysed by nucleoside-diphosphate kinase: ndk.

[Reaction sequence 3 (genes listed for only part of it)]
Step 1: IMP => N6-(1,2-Dicarboxyethyl)-AMP. Reaction R01135.
Step 2: N6-(1,2-Dicarboxyethyl)-AMP => AMP. N6-(1,2-Dicarboxyethyl)-AMP <=> Fumarate + AMP (R01083, EC 4.3.2.2). Catalysed by adenylosuccinate lyase: purB.
Step 3: AMP <=> ADP. Reaction R00127 or R00333.
Step 4: ADP <=> ATP. ATP + NDP <=> ADP + Nucleoside triphosphate (R00331, EC 2.7.4.6). Catalysed by nucleoside-diphosphate kinase: ndk.

[Reaction sequence 4 (genes listed for only part of it)]
Step 1: AMP => IMP. Reaction R00181.
Step 2: IMP => Inosine. IMP + H2O <=> Inosine + Orthophosphate (R01126, EC 3.1.3.5). Catalysed by 5'-nucleotidase: NLU66_12470.
Step 3: From the substrate of step 1: AMP => Adenosine. AMP + H2O <=> Adenosine + Orthophosphate (R00183, EC 3.1.3.5). Catalysed by 5'-nucleotidase: NLU66_12470.
Step 4: Adenosine => Inosine. Adenosine + H2O <=> Inosine + Ammonia (R01560, EC 3.5.4.4). Catalysed by adenosine deaminase: NLU66_05530; purine-nucleoside/S-methyl-5'-thioadenosine phosphorylase / adenosine deaminase: pgeF (NLU66_14625).
Step 5: Inosine <=> Hypoxanthine. Inosine + Orthophosphate <=> Hypoxanthine + alpha-D-Ribose 1-phosphate (R01863, EC 2.4.2.1). Catalysed by purine-nucleoside phosphorylase: NLU66_09040; purine-nucleoside phosphorylase: deoD (NLU66_13945); purine-nucleoside/S-methyl-5'-thioadenosine phosphorylase / adenosine deaminase: pgeF.
Step 6: Hypoxanthine => Xanthine. Reaction R01768 or R01769.
Step 7: Xanthine => Urate. Reaction R02103 or R02107.

[Reaction sequence 5 (genes listed for only part of it)]
Step 1: IMP => Xanthosine 5'-phosphate. Reaction R01130.
Step 2: Xanthosine 5'-phosphate => GMP. Reaction R01230 or R01231.
Step 3: GMP <=> GDP. ATP + GMP <=> ADP + GDP (R00332, EC 2.7.4.8). Catalysed by guanylate kinase: gmk (NLU66_12580).
Step 4: GDP <=> GTP. ATP + GDP <=> ADP + GTP (R00330, EC 2.7.4.6). Catalysed by nucleoside-diphosphate kinase: ndk.

[Reaction sequence 6 (genes listed for only part of it)]
Step 1: GMP => Guanosine. GMP + H2O <=> Guanosine + Orthophosphate (R01227, EC 3.1.3.5). Catalysed by 5'-nucleotidase: NLU66_12470.
Step 2: Guanosine <=> Guanine. Guanosine + Orthophosphate <=> Guanine + alpha-D-Ribose 1-phosphate (R02147, EC 2.4.2.1). Catalysed by purine-nucleoside phosphorylase: NLU66_09040; purine-nucleoside phosphorylase: deoD; purine-nucleoside/S-methyl-5'-thioadenosine phosphorylase / adenosine deaminase: pgeF.
Step 3: Guanine => Xanthine. Reaction R01676.
Step 4: Xanthine => Urate. Reaction R02103 or R02107.

[Further reactions]
* Hypoxanthine => IMP. IMP + Diphosphate <=> Hypoxanthine + 5-Phospho-alpha-D-ribose 1-diphosphate (R01132, EC 2.4.2.8). Catalysed by hypoxanthine phosphoribosyltransferase: hpt (NLU66_13770).
* Adenine <=> Deoxyadenosine. Deoxyadenosine + Orthophosphate <=> Adenine + 2-Deoxy-D-ribose 1-phosphate (R02557, EC 2.4.2.1). Catalysed by purine-nucleoside phosphorylase: NLU66_09040; purine-nucleoside phosphorylase: deoD.
* dAMP <=> Deoxyadenosine. dAMP + H2O <=> Deoxyadenosine + Orthophosphate (R02088, EC 3.1.3.5). Catalysed by 5'-nucleotidase: NLU66_12470.
* Deoxyadenosine => Deoxyinosine. Deoxyadenosine + H2O <=> Deoxyinosine + Ammonia (R02556, EC 3.5.4.4). Catalysed by adenosine deaminase: NLU66_05530.
* Deoxyinosine <=> Hypoxanthine. Deoxyinosine + Orthophosphate <=> Hypoxanthine + 2-Deoxy-D-ribose 1-phosphate (R02748, EC 2.4.2.1). Catalysed by purine-nucleoside phosphorylase: NLU66_09040; purine-nucleoside phosphorylase: deoD.
* Adenosine <=> Adenine. Adenosine + Orthophosphate <=> Adenine + alpha-D-Ribose 1-phosphate (R01561, EC 2.4.2.1). Catalysed by purine-nucleoside phosphorylase: NLU66_09040; purine-nucleoside phosphorylase: deoD; purine-nucleoside/S-methyl-5'-thioadenosine phosphorylase / adenosine deaminase: pgeF.
* Xanthine => Xanthosine 5'-phosphate. Xanthosine 5'-phosphate + Diphosphate <=> Xanthine + 5-Phospho-alpha-D-ribose 1-diphosphate (R02142, EC 2.4.2.8). Catalysed by hypoxanthine phosphoribosyltransferase: hpt.
* Xanthosine 5'-phosphate => Xanthosine. Xanthosine 5'-phosphate + H2O <=> Xanthosine + Orthophosphate (R02719, EC 3.1.3.5). Catalysed by 5'-nucleotidase: NLU66_12470.
* Xanthosine <=> Xanthine. Xanthosine + Orthophosphate <=> Xanthine + alpha-D-Ribose 1-phosphate (R02297, EC 2.4.2.1). Catalysed by purine-nucleoside phosphorylase: NLU66_09040; purine-nucleoside phosphorylase: deoD.
* Urea => HCO3- + Ammonia. Urea + 2 H2O <=> HCO3- + 2 Ammonia (R13420, EC 3.5.1.5). Catalysed by urease subunit beta: NLU66_17585.
* 3',5'-Cyclic AMP => AMP. 3',5'-Cyclic AMP + H2O <=> AMP (R00191, EC 3.1.4.53). Catalysed by 3',5'-cyclic-AMP phosphodiesterase: NLU66_15925.
* Guanine => GMP. GMP + Diphosphate <=> Guanine + 5-Phospho-alpha-D-ribose 1-diphosphate (R01229, EC 2.4.2.8). Catalysed by hypoxanthine phosphoribosyltransferase: hpt.
* dGTP => dGMP. dGTP + H2O <=> dGMP + Diphosphate (R01855, EC 3.6.1.-). Catalysed by XTP/dITP diphosphohydrolase: rdgB (NLU66_09620).
* dGMP <=> Deoxyguanosine. dGMP + H2O <=> Deoxyguanosine + Orthophosphate (R01968, EC 3.1.3.5). Catalysed by 5'-nucleotidase: NLU66_12470.
* dGMP <=> dGDP. ATP + dGMP <=> ADP + dGDP (R02090, EC 2.7.4.8). Catalysed by guanylate kinase: gmk.
* N6-Succino-2-amino-2'-deoxyadenylate => dZMP. N6-Succino-2-amino-2'-deoxyadenylate <=> dZMP + Fumarate (R12851, EC 4.3.2.2). Catalysed by adenylosuccinate lyase: purB.
* dZMP => dZDP. dZMP + ATP <=> dZDP + ADP (R12852, EC 2.7.4.8). Catalysed by guanylate kinase: gmk.
* dZDP => dZTP. dZDP + ATP <=> dZTP + ADP (R12853, EC 2.7.4.6). Catalysed by nucleoside-diphosphate kinase: ndk.
* Deoxyguanosine <=> Guanine. Deoxyguanosine + Orthophosphate <=> Guanine + 2-Deoxy-D-ribose 1-phosphate (R01969, EC 2.4.2.1). Catalysed by purine-nucleoside phosphorylase: NLU66_09040; purine-nucleoside phosphorylase: deoD.
* dGTP => Deoxyguanosine. dGTP + H2O <=> Deoxyguanosine + Triphosphate (R01856, EC 3.1.5.1). Catalysed by dGTPase: NLU66_11460.
* GTP => Guanosine 3'-diphosphate 5'-triphosphate. ATP + GTP <=> AMP + Guanosine 3'-diphosphate 5'-triphosphate (R00429, EC 2.7.6.5). Catalysed by GTP diphosphokinase / guanosine-3',5'-bis(diphosphate) 3'-diphosphatase: NLU66_13005.
* Guanosine 3',5'-bis(diphosphate) <=> GDP. Guanosine 3',5'-bis(diphosphate) + H2O <=> GDP + Diphosphate (R00336, EC 3.1.7.2). Catalysed by GTP diphosphokinase / guanosine-3',5'-bis(diphosphate) 3'-diphosphatase: NLU66_13005.
* IDP <=> ITP. ATP + IDP <=> ADP + ITP (R00722, EC 2.7.4.6). Catalysed by nucleoside-diphosphate kinase: ndk.
* ITP => IMP. ITP + H2O <=> IMP + Diphosphate (R00720, EC 3.6.1.66). Catalysed by XTP/dITP diphosphohydrolase: rdgB.
* alpha-D-Ribose 1-phosphate <=> D-Ribose 5-phosphate (R01057, EC 5.4.2.2). Catalysed by phosphoglucomutase: pgm (NLU66_16905).
* XTP => Xanthosine 5'-phosphate. XTP + H2O <=> Xanthosine 5'-phosphate + Diphosphate (R02720, EC 3.6.1.66). Catalysed by XTP/dITP diphosphohydrolase: rdgB.
* dIDP <=> dITP. ATP + dIDP <=> ADP + dITP (R03530, EC 2.7.4.6). Catalysed by nucleoside-diphosphate kinase: ndk.
* dITP => 2'-Deoxyinosine 5'-phosphate. dITP + H2O <=> 2'-Deoxyinosine 5'-phosphate + Diphosphate (R03531, EC 3.6.1.66). Catalysed by XTP/dITP diphosphohydrolase: rdgB.
* Sulfate => Adenylyl sulfate. ATP + Sulfate <=> Diphosphate + Adenylyl sulfate (R00529, EC 2.7.7.4). Catalysed by sulfate adenylyltransferase subunit 2: cysD (NLU66_10240).

This pathway is Purine metabolism - Brachybacterium sp. NBEC-018.
KEGG pathway brha00230
Class: Metabolism > Nucleotide metabolism

[Modules complete in this genome]
* De novo purine biosynthesis, PRPP + glutamine => IMP (M00048)
* Adenine ribonucleotide biosynthesis, IMP => ADP,ATP (M00049)
* Deoxyribonucleotide biosynthesis, ADP/GDP/CDP/UDP => dATP/dGTP/dCTP/dUTP (M00053)
